One subsystem of KBase model GCF_000284315.1, a genome-scale metabolic model of Leptospirillum ferrooxidans C2-3: 12 reactions and 5 genes.
The model file names no subsystems; reactions are grouped by the subsystem or pathway that their identifiers have in BiGG, VMH, KEGG or MetaCyc, so a group may be only a fragment of its pathway.

1. solanesyl-diphosphate:4-hydroxybenzoate nonaprenyltransferase, EC 2.5.1.39
   4-Hydroxybenzoate + Solanesyl diphosphate <=> PPi + H+ + Nonaprenyl-4-hydroxybenzoate  (cytosol)
   Genes: LFE_RS10900

2. L-Tyrosine:2-oxoglutarate aminotransferase, EC 2.6.1.1, 2.6.1.5, 2.6.1.57
   2-Oxoglutarate + L-Tyrosine <=> L-Glutamate + p-hydroxyphenylpyruvate  (cytosol)
   Genes: (LFE_RS07250 and LFE_RS05775) or (LFE_RS10420 and LFE_RS04205)

3. all-trans-octaprenyl-diphosphate:4-hydroxybenzoate 3-octaprenyltransferase, EC 2.5.1.-, 2.5.1.39
   4-Hydroxybenzoate + Farnesylfarnesylgeraniol => PPi + H+ + 3-Octaprenyl-4-hydroxybenzoate  (cytosol)
   Genes: LFE_RS10900

4. 3-octaprenyl-4-hydroxybenzoate carboxy-lyase, EC 4.1.1.-
   H+ + 3-Octaprenyl-4-hydroxybenzoate => CO2 + 2-Octaprenylphenol  (cytosol)

5. Chorismate hydroxymutase, EC 5.4.4.2, 5.4.99.6
   Chorismate => Isochorismate  (cytosol)

6. (1R,6R)-6-hydroxy-2-succinylcyclohexa-2,4-diene-1-carboxylate hydrolyase (2-succinylbenzoate-forming), EC 4.2.1.113
   SHCHC => H2O + Succinylbenzoate  (cytosol)

7. O-Succinylbenzoate:CoA ligase (AMP-forming), EC 6.2.1.26
   ATP + CoA + Succinylbenzoate => PPi + AMP + H+ + Succinylbenzoyl-CoA  (cytosol)

8. O-Succinylbenzoyl-CoA 1,4-dihydroxy-2-naphthoate-lyase, EC 4.1.3.36
   Succinylbenzoyl-CoA => CoA + 1-4-Dihydroxy-2-naphthoate  (cytosol)

9. S-adenosyl-L-methionine:3-(all-trans-octaprenyl)benzene-1,2-diol 2-O-methyltransferase, EC 2.1.1.222
   S-Adenosyl-L-methionine + 2-Octaprenyl-6-hydroxyphenol => S-Adenosyl-homocysteine + H+ + 2-Octaprenyl-6-methoxyphenol  (cytosol)

10. rxn03397_c0, EC 2.1.1.201
   S-Adenosyl-L-methionine + 2-Octaprenyl-6-methoxy-1,4-benzoquinone => S-Adenosyl-homocysteine + H+ + 2-Octaprenyl-3-methyl-6-methoxy-1,4-benzoquinone  (cytosol)

11. 2-Octaprenyl-3-methyl-6-methoxy-1,4-benzoquinone ,NADPH2:oxygen oxidoreductase, EC 1.14.13.-
   NADPH + O2 + H+ + 2-Octaprenyl-3-methyl-6-methoxy-1,4-benzoquinone => H2O + NADP + 2-Octaprenyl-3-methyl-5-hydroxy-6-methoxy-1,4-benzoquinone  (cytosol)

12. 3-demethylubiquinone-9 3-o-methyltransferase, EC 2.1.1.64
   S-Adenosyl-L-methionine + 2-Octaprenyl-3-methyl-5-hydroxy-6-methoxy-1,4-benzoquinone => S-Adenosyl-homocysteine + H+ + Ubiquinone-8  (cytosol)

Subsystem: Ubiquinone and other terpenoid-quinone biosynthesis